A KEGG organism pathway
Organism: Pseudomonas sp. UW4 (Prokaryotes > Bacteria > other Gammaproteobacteria > Pseudomonas) (part 2 of 3)
Genes are placed on KEGG's reference pathway by orthology. The organism may not use every step.

## Reaction sequence 18 (genes listed for only part of it)
Step 1: Acetyl-CoA + Oxaloacetate <=> Citrate. Citrate + CoA <=> Acetyl-CoA + H2O + Oxaloacetate (R00351, EC 2.3.3.1, 2.3.3.5). Catalysed by citrate synthase: gltA (PputUW4_03806); 2-methylcitrate synthase: prpC (PputUW4_03657).
Step 2: Citrate <=> cis-Aconitate. Citrate <=> cis-Aconitate + H2O (R01325, EC 4.2.1.3). Catalysed by aconitate hydratase: acnA1 (PputUW4_03534); aconitate hydratase 2 / 2-methylisocitrate dehydratase: acnB (PputUW4_02915).
Step 3: cis-Aconitate <=> Isocitrate. Isocitrate <=> cis-Aconitate + H2O (R01900, EC 4.2.1.3). Catalysed by aconitate hydratase: acnA1; aconitate hydratase 2 / 2-methylisocitrate dehydratase: acnB.
Step 4: Isocitrate <=> Glyoxylate. Isocitrate <=> Succinate + Glyoxylate (R00479, EC 4.1.3.1). Catalysed by isocitrate/methylisocitrate lyase: aceA (PputUW4_01813).
Step 5: Acetyl-CoA + Glyoxylate <=> (S)-Malate. (S)-Malate + CoA <=> Acetyl-CoA + H2O + Glyoxylate (R00472, EC 2.3.3.9). Catalysed by malate synthase: glcB (PputUW4_04990).
Step 6: (S)-Malate <=> Oxaloacetate. Reaction R00342. No gene is listed for this step.

## Reaction sequence 19 (genes listed for only part of it)
Step 1: D-Glucose 1-phosphate <=> ADP-glucose. Reaction R00948. No gene is listed for this step.
Step 2: ADP-glucose <=> Amylose. ADP-glucose + Amylose <=> ADP + Amylose (R02421, EC 2.4.1.21). Catalysed by starch synthase: glgA (PputUW4_02789).
Step 3: Amylose <=> Starch (R02110, EC 2.4.1.18). Catalysed by 1,4-alpha-glucan branching enzyme: glgB (PputUW4_02799).
Step 4: Starch <=> Maltodextrin. Starch + n H2O <=> (n+1) Maltodextrin (R11261, EC 3.2.1.68). Catalysed by isoamylase: glgX (PputUW4_02794).
Step 5: Maltodextrin <=> 1-alpha-D-[(1->4)-alpha-D-Glucosyl](n-1)-alpha-D-glucopyranoside (R01824, EC 5.4.99.15). Catalysed by (1->4)-alpha-D-glucan 1-alpha-D-glucosylmutase: treY (PputUW4_02792).
Step 6: 1-alpha-D-[(1->4)-alpha-D-Glucosyl](n-1)-alpha-D-glucopyranoside <=> alpha,alpha-Trehalose. 1-alpha-D-[(1->4)-alpha-D-Glucosyl](n-1)-alpha-D-glucopyranoside + H2O <=> alpha,alpha-Trehalose + Maltodextrin (R11256, EC 3.2.1.141). Catalysed by maltooligosyltrehalose trehalohydrolase: treZ (PputUW4_02790).

## Reaction sequence 20 (genes listed for only part of it)
Step 1: Ammonia <=> L-Glutamine. ATP + L-Glutamate + Ammonia <=> ADP + Orthophosphate + L-Glutamine (R00253, EC 6.3.1.2). Catalysed by glutamine synthetase: glnA1 (PputUW4_00285), PputUW4_01296, glnA2 (PputUW4_01890), PputUW4_02765, puuA (PputUW4_03105), glnA3 (PputUW4_03244), glnA4 (PputUW4_04145), glnA5 (PputUW4_05201), glnA6 (PputUW4_05203).
Step 2: L-Glutamine <=> Carbamoyl phosphate. 2 ATP + L-Glutamine + HCO3- + H2O <=> 2 ADP + Orthophosphate + L-Glutamate + Carbamoyl phosphate (R00575, EC 6.3.5.5). Catalysed by carbamoyl-phosphate synthase large subunit: carB (PputUW4_00694); carbamoyl-phosphate synthase small subunit: carA (PputUW4_00693).
Step 3: Carbamoyl phosphate <=> L-Citrulline. Carbamoyl phosphate + L-Ornithine <=> Orthophosphate + L-Citrulline (R01398, EC 2.1.3.3). Catalysed by ornithine carbamoyltransferase: argF1 (PputUW4_04276), argF2 (PputUW4_04411).
Step 4: L-Citrulline <=> N-(L-Arginino)succinate. ATP + L-Citrulline + L-Aspartate <=> AMP + Diphosphate + N-(L-Arginino)succinate (R01954, EC 6.3.4.5). Catalysed by argininosuccinate synthase: argG (PputUW4_04402).
Step 5: N-(L-Arginino)succinate <=> L-Arginine. N-(L-Arginino)succinate <=> Fumarate + L-Arginine (R01086, EC 4.3.2.1). Catalysed by argininosuccinate lyase: argH (PputUW4_05277).
Step 6: L-Arginine <=> CO2 + Ammonia. Reaction R13308. No gene is listed for this step.

## Reaction sequence 21
Step 1: Dimethylallyl diphosphate + Isopentenyl diphosphate <=> Geranyl diphosphate. Dimethylallyl diphosphate + Isopentenyl diphosphate <=> Diphosphate + Geranyl diphosphate (R01658, EC 2.5.1.1). Catalysed by geranylgeranyl diphosphate synthase, type II: ispA (PputUW4_04817).
Step 2: Geranyl diphosphate + Isopentenyl diphosphate <=> trans,trans-Farnesyl diphosphate. Geranyl diphosphate + Isopentenyl diphosphate <=> Diphosphate + trans,trans-Farnesyl diphosphate (R02003, EC 2.5.1.10). Catalysed by geranylgeranyl diphosphate synthase, type II: ispA.
Step 3: trans,trans-Farnesyl diphosphate + Isopentenyl diphosphate <=> Geranylgeranyl diphosphate. trans,trans-Farnesyl diphosphate + Isopentenyl diphosphate <=> Diphosphate + Geranylgeranyl diphosphate (R02061, EC 2.5.1.29). Catalysed by geranylgeranyl diphosphate synthase, type II: ispA.

## Further reactions
  3-Oxo-OPC8-CoA <=> OPC6-CoA. OPC6-CoA + Acetyl-CoA <=> CoA + 3-Oxo-OPC8-CoA (R07891, EC 2.3.1.16). Catalysed by acetyl-CoA acyltransferase: PputUW4_01341, fadA (PputUW4_03522).
  3-Oxo-OPC6-CoA <=> OPC4-CoA. OPC4-CoA + Acetyl-CoA <=> CoA + 3-Oxo-OPC6-CoA (R07895, EC 2.3.1.16). Catalysed by acetyl-CoA acyltransferase: PputUW4_01341, fadA.
  3-Oxo-OPC4-CoA <=> (+)-7-Isojasmonic acid CoA. (+)-7-Isojasmonic acid CoA + Acetyl-CoA <=> CoA + 3-Oxo-OPC4-CoA (R07899, EC 2.3.1.16). Catalysed by acetyl-CoA acyltransferase: PputUW4_01341, fadA.
  Acetyl-CoA <=> Acetoacetyl-CoA. 2 Acetyl-CoA <=> CoA + Acetoacetyl-CoA (R00238, EC 2.3.1.16, 2.3.1.9). Catalysed by acetyl-CoA C-acetyltransferase: PputUW4_00575, PputUW4_01593, PputUW4_01654, PputUW4_01695, atoB (PputUW4_01994), PputUW4_02464, PputUW4_03684; acetyl-CoA acyltransferase: PputUW4_01341, fadA.
  trans-Anhydromevalonate 5-phosphate <=> Isopentenyl phosphate. trans-Anhydromevalonate 5-phosphate <=> Isopentenyl phosphate + CO2 (R12895, EC 4.1.1.126). Catalysed by flavin prenyltransferase: PputUW4_04797.
  1,4-Dihydroxy-2-naphthoyl-CoA <=> 1,4-Dihydroxy-2-naphthoate. 1,4-Dihydroxy-2-naphthoyl-CoA + H2O <=> 1,4-Dihydroxy-2-naphthoate + CoA (R07262, EC 3.1.2.28). Catalysed by 1,4-dihydroxy-2-naphthoyl-CoA hydrolase: PputUW4_04091.
  2-Phosphoglycolate <=> Glycolate. 2-Phosphoglycolate + H2O <=> Glycolate + Orthophosphate (R01334, EC 3.1.3.18). Catalysed by phosphoglycolate phosphatase: PputUW4_00039, PputUW4_04040, gph2 (PputUW4_04922).
  Glycolate + Oxygen <=> Glyoxylate + Hydrogen peroxide (R00475, EC 1.1.3.15). Catalysed by glycolate dehydrogenase FAD-linked subunit: glcD (PputUW4_03117); glycolate dehydrogenase FAD-binding subunit: glcE (PputUW4_03118); glycolate dehydrogenase iron-sulfur subunit: glcF (PputUW4_03119).
  Hydrogen peroxide <=> Oxygen. 2 Hydrogen peroxide <=> Oxygen + 2 H2O (R00009, EC 1.11.1.6). Catalysed by catalase: katE1 (PputUW4_00062), PputUW4_01756, cat (PputUW4_04857).
  Glyoxylate + L-Glutamate <=> 2-Oxoglutarate + Glycine. Glycine + 2-Oxoglutarate <=> Glyoxylate + L-Glutamate (R00372, EC 2.6.1.-). Catalysed by 2-aminoadipate transaminase: PputUW4_03710.
  Glycine <=> L-Serine. 5,10-Methylenetetrahydrofolate + Glycine + H2O <=> Tetrahydrofolate + L-Serine (R00945, EC 2.1.2.1). Catalysed by glycine hydroxymethyltransferase: glyA1 (PputUW4_01863), glyA2 (PputUW4_04696), glyA3 (PputUW4_05012).
  Hydroxypyruvate <=> D-Glycerate. D-Glycerate + NAD+ <=> Hydroxypyruvate + NADH + H+ (R01388, EC 1.1.1.29, 1.1.1.81). Catalysed by glycerate dehydrogenase: hprA (PputUW4_04545); glyoxylate/hydroxypyruvate/2-ketogluconate reductase: PputUW4_00843.
  Hydroxypyruvate <=> D-Glycerate. D-Glycerate + NADP+ <=> Hydroxypyruvate + NADPH + H+ (R01392, EC 1.1.1.79, 1.1.1.81). Catalysed by glyoxylate/hydroxypyruvate/2-ketogluconate reductase: PputUW4_00843.
  Glycine <=> Ammonia. Glycine + Tetrahydrofolate + NAD+ <=> 5,10-Methylenetetrahydrofolate + Ammonia + CO2 + NADH + H+ (R01221, EC 1.4.1.27). Catalysed by glycine cleavage system P protein (glycine dehydrogenase): gcvP1 (PputUW4_04281), gcvP2 (PputUW4_05228); dihydrolipoyl dehydrogenase: lpdA1 (PputUW4_02965), lpdA2 (PputUW4_03799), lpdA3 (PputUW4_05411); glycine cleavage system T protein (aminomethyltransferase): gcvT1 (PputUW4_04283), gcvT2 (PputUW4_05230); glycine cleavage system H protein: gcvH1 (PputUW4_01864), gcvH2 (PputUW4_04280), gcvH3 (PputUW4_05229).
  Demethylmenaquinol <=> Menaquinol. Demethylmenaquinol + S-Adenosyl-L-methionine <=> Menaquinol + S-Adenosyl-L-homocysteine (R09736, EC 2.1.1.163). Catalysed by demethylmenaquinone methyltransferase / 2-methoxy-6-polyprenyl-1,4-benzoquinol methylase: ubiE.
  D-Fructose 6-phosphate <=> D-Mannose 6-phosphate. D-Mannose 6-phosphate <=> D-Fructose 6-phosphate (R00772, EC 5.3.1.8). Catalysed by mannose-1-phosphate guanylyltransferase / mannose-6-phosphate isomerase: PputUW4_01528, algA (PputUW4_04482).
  D-Mannose 6-phosphate <=> D-Mannose 1-phosphate (R01818, EC 5.4.2.8). Catalysed by phosphomannomutase / phosphoglucomutase: algC (PputUW4_05326).
  D-Mannose 1-phosphate <=> GDP-mannose. GTP + D-Mannose 1-phosphate <=> Diphosphate + GDP-mannose (R00885, EC 2.7.7.13). Catalysed by mannose-1-phosphate guanylyltransferase / mannose-6-phosphate isomerase: PputUW4_01528, algA.
  L-Galactose <=> L-Galactono-1,4-lactone. L-Galactose + NAD+ <=> L-Galactono-1,4-lactone + NADH + H+ (R07675, EC 1.1.1.122). Catalysed by D-threo-aldose 1-dehydrogenase: PputUW4_01931.
  Anthraniloyl-CoA <=> 2-Methylquinolin-4-ol. Anthraniloyl-CoA + 2 Malonyl-CoA <=> 2-Methylquinolin-4-ol + 3 CO2 + 3 CoA (R12049, EC 2.3.1.-). Catalysed by acyl carrier protein: PputUW4_00374, PputUW4_00375, iacP (PputUW4_03620), acpP (PputUW4_04032).
  Indoleglycerol phosphate <=> Indole. Indoleglycerol phosphate <=> Indole + D-Glyceraldehyde 3-phosphate (R02340, EC 4.2.1.20). Catalysed by tryptophan synthase alpha chain: trpA; tryptophan synthase beta chain: trpB.
  L-Methionine <=> S-Adenosyl-L-methionine. Orthophosphate + Diphosphate + S-Adenosyl-L-methionine <=> ATP + L-Methionine + H2O (R00177, EC 2.5.1.6). Catalysed by S-adenosylmethionine synthetase: metK (PputUW4_05068).
  L-4-Hydroxyphenylglycine + L-Arginine + L-Serine <=> Nocardicin G. 5 ATP + 3 L-4-Hydroxyphenylglycine + L-Arginine + L-Serine + H2O <=> 5 AMP + 5 Diphosphate + Nocardicin G + L-4-Hydroxyphenylglycyl-L-arginine (R10880). Catalysed by MbtH protein: mbtH (PputUW4_01501).
  N6-Hydroxy-L-lysine <=> N6-Acetyl-N6-hydroxy-L-lysine. Acetyl-CoA + N6-Hydroxy-L-lysine <=> CoA + N6-Acetyl-N6-hydroxy-L-lysine (R03168, EC 2.3.1.102). Catalysed by acetyl CoA:N6-hydroxylysine acetyl transferase: pvdYII (PputUW4_01481).
  L-Arogenate <=> L-Phenylalanine. L-Arogenate <=> L-Phenylalanine + H2O + CO2 (R00691, EC 4.2.1.51, 4.2.1.91). Catalysed by cyclohexadienyl dehydratase: pheC; chorismate mutase / prephenate dehydratase: pheA.
  3-Dehydroshikimate <=> 3,4-Dihydroxybenzoate. 3-Dehydroshikimate <=> 3,4-Dihydroxybenzoate + H2O (R01627, EC 4.2.1.118). Catalysed by 3-dehydroshikimate dehydratase: PputUW4_04723.
  L-Glutamate + L-Cysteine => gamma-L-Glutamyl-L-cysteine. ATP + L-Glutamate + L-Cysteine <=> ADP + Orthophosphate + gamma-L-Glutamyl-L-cysteine (R00894, EC 6.3.2.2). Catalysed by glutamate---cysteine ligase: gshA (PputUW4_00201).
  trans,trans-Farnesyl diphosphate <=> di-trans,poly-cis-Undecaprenyl diphosphate. trans,trans-Farnesyl diphosphate + 8 Isopentenyl diphosphate <=> di-trans,poly-cis-Undecaprenyl diphosphate + 8 Diphosphate (R06447, EC 2.5.1.31). Catalysed by undecaprenyl diphosphate synthase: uppS (PputUW4_01092).
  trans,trans-Farnesyl diphosphate <=> all-trans-Octaprenyl diphosphate. trans,trans-Farnesyl diphosphate + 5 Isopentenyl diphosphate <=> all-trans-Octaprenyl diphosphate + 5 Diphosphate (R09248, EC 2.5.1.90). Catalysed by octaprenyl-diphosphate synthase: ispB (PputUW4_04677).
  Acyl-carrier protein + Malonyl-CoA <=> Malonyl-[acyl-carrier protein]. Malonyl-CoA + Acyl-carrier protein <=> CoA + Malonyl-[acyl-carrier protein] (R01626, EC 2.3.1.39). Catalysed by [acyl-carrier-protein] S-malonyltransferase: fabD (PputUW4_04034).
  Acetyl-CoA <=> Malonyl-CoA. ATP + Acetyl-CoA + HCO3- <=> ADP + Orthophosphate + Malonyl-CoA (R00742, EC 6.4.1.2). Catalysed by acetyl-CoA carboxylase, biotin carboxylase subunit: accC (PputUW4_00552); acetyl-CoA carboxylase carboxyl transferase subunit alpha: accA (PputUW4_01104); acetyl-CoA carboxylase carboxyl transferase subunit beta: accD (PputUW4_03441); acetyl-CoA carboxylase biotin carboxyl carrier protein: accB (PputUW4_00553).
  Acetaldehyde <=> Acetate. Acetaldehyde + NAD+ + H2O <=> Acetate + NADH + H+ (R00710, EC 1.2.1.3). Catalysed by aldehyde dehydrogenase (NAD+): PputUW4_02736, PputUW4_02747.
  Acetate <=> Acetyl-CoA. ATP + Acetate + CoA <=> AMP + Diphosphate + Acetyl-CoA (R00235, EC 6.2.1.1). Catalysed by acetyl-CoA synthetase: PputUW4_02231, PputUW4_02462, acsA1 (PputUW4_02570), acsA2 (PputUW4_04183), acsA3 (PputUW4_04635).
  Propanoyl-CoA + Acetyl-CoA <=> 2-Methylacetoacetyl-CoA. Propanoyl-CoA + Acetyl-CoA <=> CoA + 2-Methylacetoacetyl-CoA (R00927, EC 2.3.1.16). Catalysed by acetyl-CoA acyltransferase: PputUW4_01341, fadA.
  cis-beta-D-Glucosyl-2-hydroxycinnamate <=> cis-2-Hydroxycinnamate. cis-beta-D-Glucosyl-2-hydroxycinnamate + H2O <=> cis-2-Hydroxycinnamate + D-Glucose (R04998, EC 3.2.1.21). Catalysed by beta-glucosidase: PputUW4_01227.
  Acetaldehyde <=> Acetate. Acetaldehyde + NADP+ + H2O <=> Acetate + NADPH + H+ (R00711, EC 1.2.1.-). Catalysed by aldehyde dehydrogenase: PputUW4_02572, PputUW4_02942, aldA (PputUW4_04800).
  Malonyl-CoA <=> Dodecanoyl-[acyl-carrier protein]. Malonyl-CoA + Acetyl-CoA <=> Dodecanoyl-[acyl-carrier protein] (R11671). Catalysed by 3-oxoacyl-[acyl-carrier protein] reductase: fabG1 (PputUW4_00359), fabG2 (PputUW4_00574), PputUW4_01652, PputUW4_02063, fabG3 (PputUW4_02236), fabG4 (PputUW4_02296), PputUW4_03034, fabG5 (PputUW4_03669), fabG6 (PputUW4_04033), fabG8 (PputUW4_04390); enoyl-[acyl-carrier protein] reductase I: fabI (PputUW4_02888); [acyl-carrier-protein] S-malonyltransferase: fabD.
  4-Hydroxybenzoyl-CoA <=> 4-Hydroxybenzoate. 4-Hydroxybenzoyl-CoA + H2O <=> 4-Hydroxybenzoate + CoA (R01301, EC 3.1.2.23). Catalysed by 4-hydroxybenzoyl-CoA thioesterase: PputUW4_04295.
  L-Aspartate <=> Oxaloacetate. L-Aspartate + 2-Oxoglutarate <=> Oxaloacetate + L-Glutamate (R00355, EC 2.6.1.1). Catalysed by aspartate aminotransferase: PputUW4_03334; aspartate aminotransferase: PputUW4_03915.
  Oxaloacetate <=> Phosphoenolpyruvate. ATP + Oxaloacetate <=> ADP + Phosphoenolpyruvate + CO2 (R00341, EC 4.1.1.49). Catalysed by phosphoenolpyruvate carboxykinase (ATP): pckA (PputUW4_00211).
  Pyruvate <=> Phosphoenolpyruvate. ATP + Pyruvate + H2O <=> AMP + Phosphoenolpyruvate + Orthophosphate (R00199, EC 2.7.9.2). Catalysed by pyruvate, water dikinase: ppsA (PputUW4_03653).
  Pyruvate <=> Phosphoenolpyruvate. ATP + Pyruvate <=> ADP + Phosphoenolpyruvate (R00200, EC 2.7.1.40). Catalysed by pyruvate kinase: pyk1 (PputUW4_03823), pyk2 (PputUW4_04336).
  Pyruvate <=> Acetyl-CoA. Pyruvate + CoA + NAD+ <=> Acetyl-CoA + CO2 + NADH + H+ (R00209, EC 1.2.1.104). Catalysed by pyruvate dehydrogenase E1 component: aceE1 (PputUW4_00395), aceE2 (PputUW4_04151); dihydrolipoyl dehydrogenase: lpdA1, lpdA2, lpdA3; pyruvate dehydrogenase E2 component (dihydrolipoyllysine-residue acetyltransferase): aceF1 (PputUW4_00394), aceF2 (PputUW4_04150).
  4-Coumarate <=> 4-Hydroxystyrene. 4-Coumarate <=> 4-Hydroxystyrene + CO2 (R02952, EC 4.1.1.102). Catalysed by flavin prenyltransferase: PputUW4_04797.
  Sinapyl alcohol <=> Syringyl lignin (R03919, EC 1.11.1.21). Catalysed by catalase-peroxidase: katG (PputUW4_03185).
  Dopamine <=> 3,4-Dihydroxyphenylacetaldehyde. Dopamine + H2O + Oxygen <=> 3,4-Dihydroxyphenylacetaldehyde + Ammonia + Hydrogen peroxide (R04300, EC 1.4.3.4). Catalysed by monoamine oxidase: PputUW4_05086.
  L-Tyrosine <=> 3-(4-Hydroxyphenyl)pyruvate. L-Tyrosine + 2-Oxoglutarate <=> 3-(4-Hydroxyphenyl)pyruvate + L-Glutamate (R00734, EC 2.6.1.1, 2.6.1.57, 2.6.1.9). Catalysed by aspartate aminotransferase: PputUW4_03334; aspartate aminotransferase: PputUW4_03915; histidinol-phosphate aminotransferase: hisC1, hisC2, PputUW4_01810; aromatic-amino-acid transaminase: PputUW4_03469.
  Coniferyl alcohol <=> Guaiacyl lignin (R02596, EC 1.11.1.21). Catalysed by catalase-peroxidase: katG.
  4-Coumaryl alcohol <=> p-Hydroxyphenyl lignin (R04007, EC 1.11.1.21). Catalysed by catalase-peroxidase: katG.
  Dimethylallyl diphosphate <=> tRNA containing 6-isopentenyladenosine. Dimethylallyl diphosphate + tRNA adenine <=> Diphosphate + tRNA containing 6-isopentenyladenosine (R01122, EC 2.5.1.75). Catalysed by tRNA dimethylallyltransferase: miaA (PputUW4_00451).
  Dimethylallyl diphosphate <=> 1-Hydroxy-2-methyl-2-butenyl 4-diphosphate. Dimethylallyl diphosphate + 2 Oxidized ferredoxin + H2O <=> 1-Hydroxy-2-methyl-2-butenyl 4-diphosphate + 2 Reduced ferredoxin + 2 H+ (R08210, EC 1.17.7.4). Catalysed by 4-hydroxy-3-methylbut-2-en-1-yl diphosphate reductase: ispH.
  Menaquinone <=> Menaquinol. Menaquinone + H+ + NADH <=> Menaquinol + NAD+ (R02964, EC 1.6.5.2). Catalysed by NAD(P)H dehydrogenase (quinone): PputUW4_00611, PputUW4_02746; NAD(P)H dehydrogenase (quinone): PputUW4_03311, wrbA (PputUW4_04118); NAD(P)H dehydrogenase (quinone): PputUW4_02114.
  2,3-Dihydroxybenzoate <=> Enterochelin. 6 ATP + 3 2,3-Dihydroxybenzoate + 3 L-Serine <=> Enterochelin + 6 AMP + 6 Diphosphate (R07644, EC 6.3.2.14). Catalysed by enterobactin synthetase component D / holo-[acyl-carrier protein] synthase: entD (PputUW4_04130).
  Phylloquinol <=> Phylloquinone. Phylloquinone + NADH + H+ <=> Phylloquinol + NAD+ (R03816, EC 1.6.5.2). Catalysed by NAD(P)H dehydrogenase (quinone): PputUW4_00611, PputUW4_02746; NAD(P)H dehydrogenase (quinone): PputUW4_03311, wrbA; NAD(P)H dehydrogenase (quinone): PputUW4_02114.
  L-Valine <=> 3-Methyl-2-oxobutanoic acid. L-Valine + Pyruvate <=> 3-Methyl-2-oxobutanoic acid + L-Alanine (R01215, EC 2.6.1.66). Catalysed by alanine-synthesizing transaminase: PputUW4_01441.
  L-Valine <=> 3-Methyl-2-oxobutanoic acid. L-Valine + H2O + NAD+ <=> 3-Methyl-2-oxobutanoic acid + Ammonia + NADH + H+ (R01434, EC 1.4.1.9). Catalysed by leucine dehydrogenase: PputUW4_00829.
  L-Isoleucine <=> (S)-3-Methyl-2-oxopentanoic acid. L-Isoleucine + NAD+ + H2O <=> (S)-3-Methyl-2-oxopentanoic acid + Ammonia + NADH + H+ (R02196, EC 1.4.1.9). Catalysed by leucine dehydrogenase: PputUW4_00829.
  2-Oxoglutarate <=> Succinyl-CoA. 2-Oxoglutarate + CoA + NAD+ <=> Succinyl-CoA + CO2 + NADH + H+ (R08549, EC 1.2.1.105). Catalysed by 2-oxoglutarate dehydrogenase E1 component: sucA (PputUW4_03801); dihydrolipoyl dehydrogenase: lpdA1, lpdA2, lpdA3; 2-oxoglutarate dehydrogenase E2 component (dihydrolipoamide succinyltransferase): sucB (PputUW4_03800).
  L-Glutamate <=> 2-Oxoglutarate. 2 L-Glutamate + NADP+ <=> L-Glutamine + 2-Oxoglutarate + NADPH + H+ (R00114, EC 1.4.1.13). Catalysed by glutamate synthase (NADPH) large chain: gltB (PputUW4_00352); glutamate synthase (NADPH) small chain: gltD1 (PputUW4_00353).
  L-Glutamate <=> L-Glutamyl 5-phosphate. ATP + L-Glutamate <=> ADP + L-Glutamyl 5-phosphate (R00239, EC 2.7.2.11). Catalysed by glutamate 5-kinase: proB (PputUW4_04673).
  L-Glutamate <=> N-Acetyl-L-glutamate. Acetyl-CoA + L-Glutamate <=> CoA + N-Acetyl-L-glutamate (R00259, EC 2.3.1.1). Catalysed by glutamate N-acetyltransferase / amino-acid N-acetyltransferase: argJ (PputUW4_04315); amino-acid N-acetyltransferase: argA (PputUW4_05219).
  N-Acetyl-L-glutamate <=> N-Acetyl-L-glutamate 5-phosphate. ATP + N-Acetyl-L-glutamate <=> ADP + N-Acetyl-L-glutamate 5-phosphate (R02649, EC 2.7.2.8). Catalysed by acetylglutamate kinase: argB (PputUW4_05327).
  L-Glutamate + L-Aspartate 4-semialdehyde <=> 2-Oxoglutarate + L-2,4-Diaminobutanoate (R06977, EC 2.6.1.76). Catalysed by diaminobutyrate-2-oxoglutarate transaminase: pvdH (PputUW4_01500).
  Uroporphyrinogen I <=> Coproporphyrinogen I. Uroporphyrinogen I <=> Coproporphyrinogen I + 4 CO2 (R04972, EC 4.1.1.37). Catalysed by uroporphyrinogen decarboxylase: hemE.
  Protoporphyrin <=> Magnesium protoporphyrin. ATP + Protoporphyrin + Magnesium cation + H2O <=> ADP + Orthophosphate + Magnesium protoporphyrin + 2 H+ (R03877, EC 6.6.1.1). Catalysed by magnesium chelatase subunit I: chlI (PputUW4_02363).
  Heme <=> Heme O. Heme + H2O + trans,trans-Farnesyl diphosphate <=> Heme O + Diphosphate (R07411, EC 2.5.1.141). Catalysed by heme o synthase: cyoE1 (PputUW4_00057), cyoE2 (PputUW4_00855).
  Heme O <=> Heme A. Heme O + H2O + 2 Acceptor <=> Heme A + 2 Reduced acceptor (R07412, EC 1.17.99.9). Catalysed by heme a synthase: ctaA (PputUW4_00056).
  Heme <=> Biliverdin-IX-delta. Heme + 3 Reduced acceptor + 3 Oxygen <=> Biliverdin-IX-delta + CO + Fe2+ + 3 Acceptor + 3 H2O (R11816, EC 1.14.99.58). Catalysed by heme oxygenase (biliverdin-IX-beta and delta-forming): PputUW4_04268; heme oxygenase (biliverdin-IX-beta and delta-forming): PputUW4_04389.
  3-Phospho-D-glycerate <=> 3-Phospho-D-glyceroyl phosphate. ATP + 3-Phospho-D-glycerate <=> ADP + 3-Phospho-D-glyceroyl phosphate (R01512, EC 2.7.2.3). Catalysed by phosphoglycerate kinase: pgk (PputUW4_05064).
  3-Phospho-D-glycerate <=> 3-Phosphonooxypyruvate. 3-Phospho-D-glycerate + NAD+ <=> 3-Phosphonooxypyruvate + NADH + H+ (R01513, EC 1.1.1.95). Catalysed by D-3-phosphoglycerate dehydrogenase / 2-oxoglutarate reductase: serA2 (PputUW4_05182).
  L-Serine <=> Pyruvate. L-Serine <=> Pyruvate + Ammonia (R00220, EC 4.3.1.17, 4.3.1.19). Catalysed by L-serine dehydratase: sdaA1 (PputUW4_00833), sdaA2 (PputUW4_04282), sdaA3 (PputUW4_05041); threonine dehydratase: ilvA1 (PputUW4_02508), PputUW4_02706, ilvA2 (PputUW4_05176); L-serine/L-threonine ammonia-lyase: PputUW4_01924.
  L-Serine <=> O-Phospho-L-serine. O-Phospho-L-serine + H2O <=> L-Serine + Orthophosphate (R00582, EC 3.1.3.3). Catalysed by phosphoserine phosphatase: serB (PputUW4_00434); phosphoserine / homoserine phosphotransferase: thrH.
  O-Phospho-L-serine <=> 3-Phosphonooxypyruvate. O-Phospho-L-serine + 2-Oxoglutarate <=> 3-Phosphonooxypyruvate + L-Glutamate (R04173, EC 2.6.1.52). Catalysed by phosphoserine aminotransferase: serC (PputUW4_01359).
  L-Serine <=> L-Cysteine. L-Serine + Hydrogen sulfide <=> L-Cysteine + H2O (R00891, EC 4.2.1.22). Catalysed by cystathionine beta-synthase: PputUW4_03161.
  L-Serine <=> L-Cystathionine. L-Serine + L-Homocysteine <=> L-Cystathionine + H2O (R01290, EC 4.2.1.22). Catalysed by cystathionine beta-synthase: PputUW4_03161.
  L-Cystathionine <=> L-Cysteine. L-Cystathionine + H2O <=> L-Cysteine + Ammonia + 2-Oxobutanoate (R01001, EC 4.4.1.1). Catalysed by cystathionine gamma-lyase: PputUW4_03162.
  L-Cystathionine <=> L-Homocysteine. L-Cystathionine + H2O <=> L-Homocysteine + Ammonia + Pyruvate (R01286, EC 4.4.1.13). Catalysed by cysteine-S-conjugate beta-lyase: PputUW4_02555.
  L-Homocysteine <=> L-Methionine. 5-Methyltetrahydrofolate + L-Homocysteine <=> Tetrahydrofolate + L-Methionine (R00946, EC 2.1.1.13). Catalysed by 5-methyltetrahydrofolate--homocysteine methyltransferase: metH (PputUW4_02354).
  2-(2'-Methylthio)ethylmalic acid <=> 3-(2'-Methylthio)ethylmalic acid (R08620, EC 4.2.1.170). Catalysed by 3-isopropylmalate/(R)-2-methylmalate dehydratase large subunit: leuC.
  2-Oxo-5-methylthiopentanoic acid <=> Homomethionine. 2-Oxo-5-methylthiopentanoic acid + L-Amino acid <=> Homomethionine + 2-Oxo acid (R08622, EC 2.6.1.-). Catalysed by branched-chain amino acid aminotransferase: ilvE1, ilvE2.
  L-Homocysteine <=> L-Methionine. 5-Methyltetrahydropteroyltri-L-glutamate + L-Homocysteine <=> Tetrahydropteroyltri-L-glutamate + L-Methionine (R04405, EC 2.1.1.14). Catalysed by 5-methyltetrahydropteroyltriglutamate--homocysteine methyltransferase: metE (PputUW4_02038).
  D-Glycerate <=> 2-Phospho-D-glycerate. D-Glycerate + ATP <=> 2-Phospho-D-glycerate + ADP (R08572, EC 2.7.1.165). Catalysed by glycerate 2-kinase: glxK (PputUW4_02428); glycerate 2-kinase: PputUW4_03822.
  2-Phospho-D-glycerate <=> Phosphoenolpyruvate. 2-Phospho-D-glycerate <=> Phosphoenolpyruvate + H2O (R00658, EC 4.2.1.11). Catalysed by enolase 1/2/3: eno (PputUW4_01108).
  2-Phospho-D-glycerate <=> 3-Phospho-D-glycerate (R01518, EC 5.4.2.12). Catalysed by 2,3-bisphosphoglycerate-independent phosphoglycerate mutase: gpmI (PputUW4_00276).
  Ammonia <=> Carbamoyl phosphate. ATP + Ammonia + HCO3- <=> ADP + Carbamoyl phosphate + H2O (R00150, EC 2.7.2.2). Catalysed by carbamate kinase: arcC (PputUW4_04277).
  Ammonia <=> L-Glutamine. L-Glutamine + H2O <=> L-Glutamate + Ammonia (R00256, EC 3.5.1.38, 6.3.5.5). Catalysed by carbamoyl-phosphate synthase large subunit: carB; carbamoyl-phosphate synthase small subunit: carA; glutamin-(asparagin-)ase: ansB (PputUW4_03404).
  L-Proline <=> (S)-1-Pyrroline-5-carboxylate. L-Proline + NAD+ <=> (S)-1-Pyrroline-5-carboxylate + NADH + H+ (R01248, EC 1.5.1.2). Catalysed by pyrroline-5-carboxylate reductase: PputUW4_03846, proC (PputUW4_05117).
  L-Proline <=> (S)-1-Pyrroline-5-carboxylate. L-Proline + NADP+ <=> (S)-1-Pyrroline-5-carboxylate + NADPH + H+ (R01251, EC 1.5.1.2). Catalysed by pyrroline-5-carboxylate reductase: PputUW4_03846, proC.
  L-Proline <=> (S)-1-Pyrroline-5-carboxylate. L-Proline + Quinone <=> (S)-1-Pyrroline-5-carboxylate + Hydroquinone (R01253, EC 1.5.5.2). Catalysed by RHH-type transcriptional regulator, proline utilization regulon repressor / proline dehydrogenase / delta 1-pyrroline-5-carboxylate dehydrogenase: putA (PputUW4_00387).
  ATP + Glycerol <=> ADP + sn-Glycerol 3-phosphate (R00847, EC 2.7.1.30). Catalysed by glycerol kinase: glpK (PputUW4_04416).
  Links D-Glyceraldehyde and D-Glycerate. D-Glyceraldehyde + NAD+ + H2O <=> D-Glycerate + NADH + H+ (R01752, EC 1.2.1.3). Catalysed by aldehyde dehydrogenase (NAD+): PputUW4_02736, PputUW4_02747.
  Links Triacylglycerol and 1,2-Diacyl-sn-glycerol. Triacylglycerol + H2O <=> 1,2-Diacyl-sn-glycerol + Fatty acid (R02250, EC 3.1.1.3). Catalysed by triacylglycerol lipase: lipA1 (PputUW4_00502), lipA2 (PputUW4_02381).
  CDP-diacylglycerol <=> Phosphatidylserine. CDP-diacylglycerol + L-Serine <=> CMP + Phosphatidylserine (R01800, EC 2.7.8.8). Catalysed by CDP-diacylglycerol---serine O-phosphatidyltransferase: PputUW4_02783; CDP-diacylglycerol---serine O-phosphatidyltransferase: pssA (PputUW4_04610).
  Phosphatidylserine <=> Phosphatidylethanolamine. Phosphatidylserine <=> Phosphatidylethanolamine + CO2 (R02055, EC 4.1.1.65). Catalysed by phosphatidylserine decarboxylase: psd (PputUW4_00435).
  Phosphatidate <=> CDP-diacylglycerol. CTP + Phosphatidate <=> Diphosphate + CDP-diacylglycerol (R01799, EC 2.7.7.41). Catalysed by phosphatidate cytidylyltransferase: cdsA (PputUW4_01093), PputUW4_03459.
  CDP-diacylglycerol <=> Phosphatidylcholine. CDP-diacylglycerol + Choline <=> CMP + Phosphatidylcholine (R05794, EC 2.7.8.24). Catalysed by phosphatidylcholine synthase: PputUW4_02019.
  Phosphatidate <=> 1-Acyl-sn-glycerol 3-phosphate. Phosphatidate + CoA <=> 1-Acyl-sn-glycerol 3-phosphate + Acyl-CoA (R02241, EC 2.3.1.51). Catalysed by 1-acyl-sn-glycerol-3-phosphate acyltransferase: plsC1 (PputUW4_00005), plsC2 (PputUW4_03680).
  1,2-Diacyl-sn-glycerol <=> Phosphatidate. ATP + 1,2-Diacyl-sn-glycerol <=> ADP + Phosphatidate (R02240, EC 2.7.1.107). Catalysed by diacylglycerol kinase (ATP): dgkA (PputUW4_01132).
  ADP <=> ATP. ATP + NDP <=> ADP + Nucleoside triphosphate (R00331, EC 2.7.4.6). Catalysed by nucleoside-diphosphate kinase: ndk (PputUW4_00935).
  L-Glutamate 5-semialdehyde <=> L-Glutamyl 5-phosphate. L-Glutamate 5-semialdehyde + Orthophosphate + NADP+ <=> L-Glutamyl 5-phosphate + NADPH + H+ (R03313, EC 1.2.1.41). Catalysed by glutamate-5-semialdehyde dehydrogenase: proA1 (PputUW4_03017), proA2 (PputUW4_04787).
  N-Acetyl-L-glutamate 5-semialdehyde <=> N-Acetyl-L-glutamate 5-phosphate. N-Acetyl-L-glutamate 5-semialdehyde + Orthophosphate + NADP+ <=> N-Acetyl-L-glutamate 5-phosphate + NADPH + H+ (R03443, EC 1.2.1.38). Catalysed by N-acetyl-gamma-glutamyl-phosphate reductase: argC (PputUW4_04905).
  L-Ornithine <=> Putrescine. L-Ornithine <=> Putrescine + CO2 (R00670, EC 4.1.1.17). Catalysed by ornithine decarboxylase: PputUW4_00729, PputUW4_03070.
  S-Adenosylmethioninamine + Putrescine <=> Spermidine. S-Adenosylmethioninamine + Putrescine <=> 5'-Methylthioadenosine + Spermidine (R01920, EC 2.5.1.16). Catalysed by spermidine synthase: PputUW4_02826, speE (PputUW4_03691).

Name of this pathway: Biosynthesis of secondary metabolites - Pseudomonas sp. UW4
KEGG pathway ppuu01110
